AGORA 1.03 Afipia birgiae 34632: Butanoate metabolism
Organism: Afipia birgiae 34632
12 reactions and 29 genes.

1. acyl-CoA dehydrogenase (hexanoyl-CoA) (ACOAD2), EC 1.3.1.44
   H+ + trans-Hex-2-enoyl-CoA + NADH ⇌ Hexanoyl-CoA (n-C6:0CoA) + NAD+  (cytosol)
   Genes: g.25402.CDS.4249 or g.25402.CDS.3397 or g.25402.CDS.4644

2. acetoin dehydrogenase (ACTD), EC 1.1.1.303
   (R)-Acetoin + NAD+ → Diacetyl + H+ + NADH  (cytosol)
   Genes: g.25402.CDS.4818

3. (R)-3-Hydroxybutanoate:NAD+ oxidoreductase (BDH), EC 1.1.1.30
   (R)-3-hydroxybutyrate + NAD+ ⇌ acetoacetate + H+ + NADH  (cytosol)
   Genes: g.25402.CDS.992 or g.25402.CDS.2867 or g.25402.CDS.4735

4. glutaryl-CoA dehydrogenase (GLUTCOADH2)
   FAD + glutaryl-CoA(5-) + H+ → crotonoyl-CoA(4-) + CO2 + FADH2  (cytosol)
   Genes: g.25402.CDS.616

5. acyl-CoA dehydrogenase (butanoyl-CoA) (ACOAD1), EC 1.3.1.44, 1.3.1.9, 1.3.99.2
   crotonoyl-CoA(4-) + H+ + NADH ⇌ Butanoyl-CoA + NAD+  (cytosol)
   Genes: (g.25402.CDS.4249 or g.25402.CDS.4644 or g.25402.CDS.3397) or (g.25402.CDS.2853 or g.25402.CDS.4935 or g.25402.CDS.3247 or g.25402.CDS.3952 or g.25402.CDS.742 or g.25402.CDS.3438 or g.25402.CDS.1356 or g.25402.CDS.3640 or g.25402.CDS.3657)

6. acyl-CoA dehydrogenase (butanoyl-CoA) (ACOAD1fi)
   Butanoyl-CoA + FAD → crotonoyl-CoA(4-) + FADH2  (cytosol)
   Genes: g.25402.CDS.733

7. Hydroxymethylglutaryl-CoA lyase (HMGL), EC 4.1.3.4
   Hydroxymethylglutaryl-CoA → acetoacetate + Acetyl-CoA  (cytosol)
   Genes: g.25402.CDS.2191

8. malate decarboxylating oxidoreductase (decarboxylating) (MALDDH), EC 1.1.1.83
   D-Malate + NAD+ → CO2 + NADH + pyruvate  (cytosol)
   Genes: (g.25402.CDS.3330 or g.25402.CDS.1887) and (g.25402.CDS.3330 or g.25402.CDS.1887)

9. acetoacetyl-CoA reductase reversible (PHPB2i)
   Acetoacetyl-CoA + H+ + NADPH → (S)-3-hydroxybutanoyl-CoA(4-) + NADP+  (cytosol)
   Genes: (g.25402.CDS.3890 or g.25402.CDS.4318 or g.25402.CDS.508 or g.25402.CDS.2741) or (g.25402.CDS.4318 or g.25402.CDS.3890 or g.25402.CDS.2741 or g.25402.CDS.508)

10. (S)-3-Hydroxybutanoyl-coa[c] 3-epimerase (3HBCOAE)
   (S)-3-hydroxybutanoyl-CoA(4-) ⇌ (R)-3-hydroxybutanoyl-CoA(4-)  (cytosol)
   Genes: (g.25402.CDS.4576 or g.25402.CDS.3747 or g.25402.CDS.707) or (g.25402.CDS.707 or g.25402.CDS.3747 or g.25402.CDS.4576)

11. succinate-semialdehyde dehydrogenase (NAD), reversible (SSALxr)
   H2O + NAD+ + Succinic semialdehyde ⇌ 2 H+ + NADH + Succinate  (cytosol)
   Genes: g.25402.CDS.293

12. succinate-semialdehyde dehydrogenase (NADP), reversible (SSALyr)
   H2O + NADP+ + Succinic semialdehyde ⇌ 2 H+ + NADPH + Succinate  (cytosol)
   Genes: g.25402.CDS.293